AraGEM (desmondlun/MOST): Phosphatidylinositol signaling system
Organism: Arabidopsis thaliana
13 reactions and 24 genes.

- Inositol 1-phosphate + H2O_c ⇌ myo-Inositol + Orthophosphate_c in the cytosol. inositol-1(or 4)-monophosphatase, putative / inositol monophosphatase, putative / IMPase, putative (EC 3.1.3.25), encoded by VTC4 [AT3G02870].
- CDP-diacylglycerol + myo-Inositol → CMP + 1-Phosphatidyl-D-myo-inositol in the cytosol. CDP-diacylglycerol--inositol 3-phosphatidyltransferase / phosphatidylinositol synthase (PIS1) (EC 2.7.8.11), encoded by PIS1 [AT1G68000] or PIS2 [AT4G38570].
- ATP_c + 1-Phosphatidyl-D-myo-inositol → ADP_c + 1-Phosphatidyl-1D-myo-inositol 3-phosphate in the cytosol. phosphatidylinositol 3-kinase (PI3K) (EC 2.7.1.137), encoded by VPS34 [AT1G60490].
- ATP_c + 1-Phosphatidyl-D-myo-inositol → ADP_c + 1-Phosphatidyl-1D-myo-inositol 4-phosphate in the cytosol. ATPI4K ALPHA (Arabidopsis thaliana phosphatidylinositol 4-kinase alpha); inositol or phosphatidylinositol kinase (EC 2.7.1.67), encoded by ATPI4K ALPHA [AT1G49340].
- ATP_c + 1-Phosphatidyl-1D-myo-inositol 4-phosphate → ADP_c + 1-Phosphatidyl-D-myo-inositol 4,5-bisphosphate in the cytosol. phosphatidylinositol-4-phosphate 5-kinase family protein (EC 2.7.1.68), encoded by AT1G10900 or PIP5K1 [AT1G21980] or AT1G60890 or FAB1C [AT1G71010] or PIP5K2 [AT1G77740] or PIP5K3 [AT2G26420] or PIP5K5 [AT2G41210] or PIP5K6 [AT3G07960] or PIP5K9 [AT3G09920] or FAB1B [AT3G14270] or PIP5K4 [AT3G56960] or FAB1A [AT4G33240].
- 1D-myo-Inositol 3-phosphate + H2O_c → myo-Inositol + Orthophosphate_c in the cytosol. inositol-1(or 4)-monophosphatase, putative / inositol monophosphatase, putative / IMPase, putative (EC 3.1.3.25), encoded by VTC4 [AT3G02870].
- ATP_c + 1,2-Diacyl-sn-glycerol → ADP_c + Phosphatidate in the cytosol. diacylglycerol kinase (ATDGK1) (EC 2.7.1.107), encoded by DGK1 [AT5G07920] or DGK2 [AT5G63770].
- CTP_c + Phosphatidate → Pyrophosphate_c + CDP-diacylglycerol in the cytosol. phosphatidate cytidylyltransferase / CDP-diglyceride synthetase (CDS1) (EC 2.7.7.41), encoded by CDS1 [AT1G62430] or AT4G26770.
- 1D-myo-Inositol 1,4-bisphosphate + H2O_c → myo-Inositol 4-phosphate + Orthophosphate_c in the cytosol. 3(2),5-bisphosphate nucleotidase (EC 3.1.3.57), encoded by SAL1 [AT5G63980].
- myo-Inositol 4-phosphate + H2O_c → myo-Inositol + Orthophosphate_c in the cytosol. inositol-1(or 4)-monophosphatase, putative / inositol monophosphatase, putative / IMPase, putative (EC 3.1.3.25), encoded by VTC4 [AT3G02870].
- 1D-myo-Inositol 1,3,4-trisphosphate + H2O_c → D-myo-Inositol 3,4-bisphosphate + Orthophosphate_c in the cytosol. 3(2),5-bisphosphate nucleotidase (EC 3.1.3.57), encoded by SAL1 [AT5G63980].
- Phosphatidylinositol-3,4,5-trisphosphate + H2O_c → 1-Phosphatidyl-D-myo-inositol 4,5-bisphosphate + Orthophosphate_c in the cytosol. expressed protein (EC 3.1.3.67), encoded by PEN2 [AT3G19420] or PEN3 [AT3G50110].
- 1D-myo-Inositol 1,3,4,5,6-pentakisphosphate + ATP_c → myo-Inositol hexakisphosphate + ADP_c in the cytosol. protein kinase (ADK1) (EC 2.7.1.158), no gene assigned.

Genes: VTC4, CDS1, AT4G26770, PIS1, PIS2, DGK1, DGK2, VPS34, SAL1, AT1G10900, PIP5K1, AT1G60890, FAB1C, PIP5K2, PIP5K3, PIP5K5, PIP5K6, PIP5K9, FAB1B, PIP5K4, FAB1A, PEN2, PEN3, ATPI4K ALPHA